Gut microbiome atlas model msp_0378: Citrate cycle (TCA cycle)
Organism: [Eubacterium] sp. CAG:156 (metagenomic species pangenome msp_0378)
10 reactions.
The model file names no subsystems; reactions are grouped by the subsystem or pathway that their identifiers have in BiGG, VMH, KEGG or MetaCyc, so a group may be only a fragment of its pathway.

1. Oxalosuccinate:NADP+ oxidoreductase (decarboxylating) (rxn00199), EC 1.1.1.42
   H+ + Oxalosuccinate => CO2 + 2-Oxoglutarate  (cytosol)

2. 2-oxoglutarate:ferredoxin oxidoreductase (decarboxylating) (rxn14048), EC 1.2.7.3
   CoA + 2-Oxoglutarate + 2 Oxidizedferredoxin => CO2 + 2 H+ + Succinyl-CoA + 2 Reducedferredoxin  (cytosol)

3. (S)-malate:NAD+ oxidoreductase (rxn00248), EC 1.1.1.37
   NAD + L-Malate <=> NADH + Oxaloacetate + H+  (cytosol)

4. Pyruvate:carbon-dioxide ligase (ADP-forming) (rxn00250), EC 6.4.1.1
   ATP + Pyruvate + H2CO3 <=> ADP + Phosphate + Oxaloacetate + H+  (cytosol)

5. Citrate oxaloacetate-lyase ((pro-3S)-CH2COO- -> acetyl-CoA) (rxn00256), EC 2.3.3.1, 2.3.3.3, 4.1.3.7
   H2O + Acetyl-CoA + Oxaloacetate => CoA + H+ + Citrate  (cytosol)

6. citrate hydro-lyase (rxn00974), EC 4.2.1.3, 4.2.1.4
   Citrate <=> H2O + cis-Aconitate  (cytosol)

7. isocitrate hydro-lyase (rxn01388), EC 4.2.1.3
   Isocitrate <=> H2O + cis-Aconitate  (cytosol)

8. (S)-Malate hydro-lyase (rxn00799), EC 4.2.1.2
   L-Malate <=> H2O + Fumarate  (cytosol)

9. Succinate:ubiquinone oxidoreductase (rxn06109), EC 1.3.5.1
   Succinate + Q <=> Fumarate + QH2  (cytosol)

10. Isocitrate:NADP+ oxidoreductase (decarboxylating) (rxn01387), EC 1.1.1.42
   NADPH + H+ + Oxalosuccinate => NADP + Isocitrate  (cytosol)